One subsystem of The Consensus Genome-Scale Metabolic Model of Yeast (hongzhonglu/AlphaGEM), a genome-scale metabolic model of Saccharomyces cerevisiae S288C: 10 reactions and 13 genes.

1. phosphoglucosamine mutase, EC 5.4.2.3
   alpha-D-glucosamine 1-phosphate <-> alpha-D-glucosamine 6-phosphate  (cytoplasm)
   Genes: PCM1
   Evidence: PMID 8174553

2. glucosamine-6-phosphate deaminase
   alpha-D-glucosamine 6-phosphate + H2O -> ammonium + D-fructose 6-phosphate  (cytoplasm)
   Evidence: PMID 369615

3. N-acetylglucosamine-6-phosphate synthase, EC 2.3.1.4
   acetyl-CoA + alpha-D-glucosamine 6-phosphate -> CoA + H+ + N-acetyl-D-glucosamine 6-phosphate  (cytoplasm)
   Genes: GNA1
   Evidence: PMID 9867860
   Note: alternative MetaNetX ID MNXR124394 (PR #220) | rxnDirection curated (PR #227)

4. phosphoacetylglucosamine mutase, EC 5.4.2.3
   N-acetyl-D-glucosamine 6-phosphate <-> N-acetyl-alpha-D-glucosamine 1-phosphate  (cytoplasm)
   Genes: PCM1
   Evidence: PMID 8174553

5. UDP-N-acetylglucosamine diphosphorylase, EC 2.7.7.23
   H+ + N-acetyl-alpha-D-glucosamine 1-phosphate + UTP <-> diphosphate + UDP-N-acetyl-alpha-D-glucosamine  (cytoplasm)
   Genes: QRI1
   Evidence: PMID 16408321

6. chitin synthase, EC 2.4.1.16
   UDP-N-acetyl-alpha-D-glucosamine -> chitin + H+ + UDP  (cytoplasm)
   Genes: CHS3 or CHS2 or CHS1
   Evidence: PMID 16408321

7. chitin deacetylase, EC 3.5.1.41
   chitin [cytoplasm] + H2O [cytoplasm] -> acetate [cytoplasm] + chitosan [cell envelope] + H+ [cytoplasm]
   Genes: CDA1 or CDA2
   Note: alternative MetaNetX ID MNXR96718 (PR #220)

8. [1,4-(N-Acetyl-beta-D-glucosaminyl)]n glycanohydrolase, EC 3.2.1.14
   chitin + H2O <-> N-Acetyl-D-glucosamine  (cytoplasm)
   Genes: CTS2 or CTS1
   Note: added after new annotation (PR #142)

9. NADH:ferricytochrome-b5 oxidoreductase, EC 1.6.2.2
   NADH + 2 Ferricytochrome b5 <-> H+ + NAD + 2 Ferrocytochrome b5  (endoplasmic reticulum membrane)
   Genes: CBR1 or PGA3
   Note: added after new annotation (PR #142)

10. NADH-cytochrome b5 reductase 1 (EC 1.6.2.2) (Microsomal cytochrome b reductase) (P35)
   NADH + 2 Ferricytochrome b5 <-> H+ + NAD + 2 Ferrocytochrome b5  (mitochondrion)
   Genes: CBR1 or MCR1 or PGA3
   Note: added after new annotation (PR #142)

Genes: CDA1, CDA2, CHS3, CHS2, CHS1, GNA1, PCM1, QRI1, CBR1, PGA3, MCR1, CTS2, CTS1

Subsystem: Amino sugar and nucleotide sugar metabolism